# Metabolic pathways - Yersinia enterocolitica WA (part 4 of 9)
KEGG pathway yew01100
Organism: Yersinia enterocolitica WA (Prokaryotes > Bacteria > Enterobacteria > Yersinia)
Genes are placed on KEGG's reference pathway by orthology. The organism may not use every step.

Guanine ribonucleotide biosynthesis, IMP => GDP,GTP (module M00050, complete in this genome):
Step 4: GDP <=> GTP. ATP + GDP <=> ADP + GTP (R00330, EC 2.7.4.6). Catalysed by nucleoside-diphosphate kinase: ndk.

Pyrimidine ribonucleotide biosynthesis, UMP => UDP/UTP,CDP/CTP (module M00052, complete in this genome):
Step 1: UMP <=> UDP. ATP + UMP <=> ADP + UDP (R00158, EC 2.7.4.22). Catalysed by uridylate kinase: pyrH (CH47_261).
Step 2: UDP <=> UTP. ATP + UDP <=> ADP + UTP (R00156, EC 2.7.4.6). Catalysed by nucleoside-diphosphate kinase: ndk.
Step 3: UTP <=> CTP. ATP + UTP + Ammonia <=> ADP + Orthophosphate + CTP (R00571, EC 6.3.4.2). Catalysed by CTP synthase: pyrG (CH47_2739). Alternatively: ATP + UTP + L-Glutamine + H2O <=> ADP + Orthophosphate + CTP + L-Glutamate (R00573, EC 6.3.4.2). Catalysed by CTP synthase: pyrG.
Step 4: CTP <=> CDP. ATP + CDP <=> ADP + CTP (R00570, EC 2.7.4.6). Catalysed by nucleoside-diphosphate kinase: ndk.

Glucuronate degradation, glucuronate => pyruvate + glyceraldehyde-3P (module M00061, complete in this genome):
Step 1: D-Glucuronate <=> D-Fructuronate (R01482, EC 5.3.1.12). Catalysed by glucuronate isomerase: CH47_4091.
Step 2: D-Fructuronate <=> D-Mannonate. D-Mannonate + NAD+ <=> D-Fructuronate + NADH + H+ (R02454, EC 1.1.1.57). Catalysed by fructuronate reductase: CH47_856.
Step 3: D-Mannonate <=> 2-Dehydro-3-deoxy-D-gluconate. D-Mannonate <=> 2-Dehydro-3-deoxy-D-gluconate + H2O (R05606, EC 4.2.1.8). Catalysed by mannonate dehydratase: uxuA (CH47_857).
Step 4: 2-Dehydro-3-deoxy-D-gluconate <=> 2-Dehydro-3-deoxy-6-phospho-D-gluconate. ATP + 2-Dehydro-3-deoxy-D-gluconate <=> ADP + 2-Dehydro-3-deoxy-6-phospho-D-gluconate (R01541, EC 2.7.1.45). Catalysed by 2-dehydro-3-deoxygluconokinase: CH47_3668.
Step 5: 2-Dehydro-3-deoxy-6-phospho-D-gluconate <=> Pyruvate + D-Glyceraldehyde 3-phosphate. 2-Dehydro-3-deoxy-6-phospho-D-gluconate <=> D-Glyceraldehyde 3-phosphate + Pyruvate (R05605, EC 4.1.2.14). Catalysed by 2-dehydro-3-deoxyphosphogluconate aldolase / (4S)-4-hydroxy-2-oxoglutarate aldolase: eda (CH47_1735).

ADP-LDmanHep biosynthesis, sedoheptulose-7P => ADP-LDmanHep (module M00064, complete in this genome):
Step 1: Sedoheptulose 7-phosphate <=> D-glycero-beta-D-manno-Heptose 7-phosphate (R05645, EC 5.3.1.28). Catalysed by D-sedoheptulose 7-phosphate isomerase: gmhA (CH47_2592).
Step 2: D-glycero-beta-D-manno-Heptose 7-phosphate <=> D-glycero-beta-D-manno-Heptose 1,7-bisphosphate. ATP + D-glycero-beta-D-manno-Heptose 7-phosphate <=> ADP + D-glycero-beta-D-manno-Heptose 1,7-bisphosphate (R05646, EC 2.7.1.167). Catalysed by D-beta-D-heptose 7-phosphate kinase / D-beta-D-heptose 1-phosphate adenosyltransferase: rfaE (CH47_4127).
Step 3: D-glycero-beta-D-manno-Heptose 1,7-bisphosphate <=> D-glycero-beta-D-manno-Heptose 1-phosphate. D-glycero-beta-D-manno-Heptose 1,7-bisphosphate + H2O <=> D-glycero-beta-D-manno-Heptose 1-phosphate + Orthophosphate (R05647, EC 3.1.3.82). Catalysed by D-glycero-D-manno-heptose 1,7-bisphosphate phosphatase: gmhB (CH47_291).
Step 4: D-glycero-beta-D-manno-Heptose 1-phosphate <=> ADP-D-glycero-beta-D-manno-heptose. ATP + D-glycero-beta-D-manno-Heptose 1-phosphate <=> Diphosphate + ADP-D-glycero-beta-D-manno-heptose (R05644, EC 2.7.7.70). Catalysed by D-beta-D-heptose 7-phosphate kinase / D-beta-D-heptose 1-phosphate adenosyltransferase: rfaE.
Step 5: ADP-D-glycero-beta-D-manno-heptose <=> ADP-L-glycero-beta-D-manno-heptose (R05176, EC 5.1.3.20). Catalysed by ADP-L-glycero-D-manno-heptose 6-epimerase: rfaD (CH47_3424).

Histidine degradation, histidine => N-formiminoglutamate => glutamate (module M00045, complete in this genome):
Step 1: L-Histidine <=> Urocanate. L-Histidine <=> Urocanate + Ammonia (R01168, EC 4.3.1.3). Catalysed by histidine ammonia-lyase: hutH (CH47_3635).
Step 2: Urocanate <=> 4-Imidazolone-5-propanoate. 4-Imidazolone-5-propanoate <=> Urocanate + H2O (R02914, EC 4.2.1.49). Catalysed by urocanate hydratase: hutU (CH47_3634).
Step 3: 4-Imidazolone-5-propanoate <=> N-Formimino-L-glutamate. 4-Imidazolone-5-propanoate + H2O <=> N-Formimino-L-glutamate (R02288, EC 3.5.2.7). Catalysed by imidazolonepropionase: hutI (CH47_1810).
Step 4: N-Formimino-L-glutamate <=> N-Formyl-L-glutamate. N-Formimino-L-glutamate + H2O <=> N-Formyl-L-glutamate + Ammonia (R02286, EC 3.5.3.13). Catalysed by formimidoylglutamate deiminase: hutF (CH47_1808).
Step 5: N-Formyl-L-glutamate <=> L-Glutamate. N-Formyl-L-glutamate + H2O <=> Formate + L-Glutamate (R00525, EC 3.5.1.68). Catalysed by N-formylglutamate deformylase: hutG (CH47_1811).

NAD biosynthesis, aspartate => quinolinate => NAD (module M00115, complete in this genome):
Step 1: L-Aspartate <=> Iminoaspartate. L-Aspartate + Oxygen <=> Iminoaspartate + Hydrogen peroxide (R00481, EC 1.4.3.16). Catalysed by L-aspartate oxidase: nadB (CH47_424).
Step 2: Iminoaspartate <=> Quinolinate. Quinolinate + 2 H2O + Orthophosphate <=> Iminoaspartate + Glycerone phosphate (R04292, EC 2.5.1.72). Catalysed by quinolinate synthase: nadA (CH47_2284).
Step 3: Quinolinate <=> Nicotinate D-ribonucleotide. Nicotinate D-ribonucleotide + Diphosphate + CO2 <=> Quinolinate + 5-Phospho-alpha-D-ribose 1-diphosphate (R03348, EC 2.4.2.19). Catalysed by nicotinate-nucleotide pyrophosphorylase (carboxylating): nadC (CH47_2791).
Step 4: Nicotinate D-ribonucleotide <=> Deamino-NAD+. ATP + Nicotinate D-ribonucleotide <=> Diphosphate + Deamino-NAD+ (R03005, EC 2.7.7.1, 2.7.7.18). Catalysed by nicotinate-nucleotide adenylyltransferase: nadD (CH47_2367); HTH-type transcriptional regulator, transcriptional repressor of NAD biosynthesis genes: nadR (CH47_2895).
Step 5: Deamino-NAD+ <=> NAD+. ATP + Deamino-NAD+ + L-Glutamine + H2O <=> AMP + Diphosphate + NAD+ + L-Glutamate (R00257, EC 6.3.5.1). Catalysed by NAD+ synthase (glutamine-hydrolysing): nadE (CH47_453).

Pantothenate biosynthesis, valine/L-aspartate => pantothenate (module M00119, complete in this genome):
Step 1: L-Valine <=> 3-Methyl-2-oxobutanoic acid. Reaction R01214 (ilvE), as in step 5 of module M00019.
Step 2: 3-Methyl-2-oxobutanoic acid <=> 2-Dehydropantoate. 5,10-Methylenetetrahydrofolate + 3-Methyl-2-oxobutanoic acid + H2O <=> Tetrahydrofolate + 2-Dehydropantoate (R01226, EC 2.1.2.11). Catalysed by 3-methyl-2-oxobutanoate hydroxymethyltransferase: panB (CH47_2765).
Step 3: 2-Dehydropantoate <=> (R)-Pantoate. (R)-Pantoate + NADP+ <=> 2-Dehydropantoate + NADPH + H+ (R02472, EC 1.1.1.169). Catalysed by 2-dehydropantoate 2-reductase: CH47_2015, panE (CH47_2523).
Step 4: New starting compound: L-Aspartate <=> beta-Alanine. L-Aspartate <=> beta-Alanine + CO2 (R00489, EC 4.1.1.11, 4.1.1.15). Catalysed by aspartate 1-decarboxylase: panD (CH47_2767); glutamate decarboxylase: CH47_4106.
Step 5: (R)-Pantoate + beta-Alanine <=> Pantothenate. ATP + (R)-Pantoate + beta-Alanine <=> AMP + Diphosphate + Pantothenate (R02473, EC 6.3.2.1). Catalysed by pantoate--beta-alanine ligase: panC (CH47_2766).

Coenzyme A biosynthesis, pantothenate => CoA (module M00120, complete in this genome):
Step 1: Pantothenate <=> D-4'-Phosphopantothenate. ATP + Pantothenate <=> ADP + D-4'-Phosphopantothenate (R03018, EC 2.7.1.33). Catalysed by type I pantothenate kinase: coaA (CH47_3204).
Step 2: D-4'-Phosphopantothenate <=> (R)-4'-Phosphopantothenoyl-L-cysteine. CTP + D-4'-Phosphopantothenate + L-Cysteine <=> CMP + Diphosphate + (R)-4'-Phosphopantothenoyl-L-cysteine (R04231, EC 6.3.2.5). Catalysed by phosphopantothenoylcysteine decarboxylase / phosphopantothenate---cysteine ligase: coaBC (CH47_3434).
Step 3: (R)-4'-Phosphopantothenoyl-L-cysteine <=> Pantetheine 4'-phosphate. (R)-4'-Phosphopantothenoyl-L-cysteine <=> Pantetheine 4'-phosphate + CO2 (R03269, EC 4.1.1.36). Catalysed by phosphopantothenoylcysteine decarboxylase / phosphopantothenate---cysteine ligase: coaBC.
Step 4: Pantetheine 4'-phosphate <=> Dephospho-CoA. ATP + Pantetheine 4'-phosphate <=> Diphosphate + Dephospho-CoA (R03035, EC 2.7.7.3). Catalysed by pantetheine-phosphate adenylyltransferase: coaD (CH47_3429).
Step 5: Dephospho-CoA <=> CoA. ATP + Dephospho-CoA <=> ADP + CoA (R00130, EC 2.7.1.24). Catalysed by dephospho-CoA kinase: coaE (CH47_2796).

Biotin biosynthesis, pimeloyl-ACP/CoA => biotin (module M00123, complete in this genome):
Step 1: Pimeloyl-[acyl-carrier protein] <=> 8-Amino-7-oxononanoate. Pimeloyl-[acyl-carrier protein] + L-Alanine <=> 8-Amino-7-oxononanoate + Acyl-carrier protein + CO2 (R10124, EC 2.3.1.47). Catalysed by 8-amino-7-oxononanoate synthase: bioF (CH47_2260).
Step 2: New starting compound: Pimeloyl-CoA <=> 8-Amino-7-oxononanoate. Pimeloyl-CoA + L-Alanine <=> 8-Amino-7-oxononanoate + CoA + CO2 (R03210, EC 2.3.1.47). Catalysed by 8-amino-7-oxononanoate synthase: bioF.
Step 3: 8-Amino-7-oxononanoate <=> 7,8-Diaminononanoate. S-Adenosyl-L-methionine + 8-Amino-7-oxononanoate <=> S-Adenosyl-4-methylthio-2-oxobutanoate + 7,8-Diaminononanoate (R03231, EC 2.6.1.62). Catalysed by adenosylmethionine---8-amino-7-oxononanoate aminotransferase: bioA (CH47_2262).
Step 4: 7,8-Diaminononanoate <=> Dethiobiotin. ATP + 7,8-Diaminononanoate + CO2 <=> ADP + Orthophosphate + Dethiobiotin (R03182, EC 6.3.3.3). Catalysed by dethiobiotin synthetase: bioD (CH47_1460), bioD (CH47_2258).
Step 5: Dethiobiotin <=> Biotin. Dethiobiotin + Sulfur donor + 2 S-Adenosyl-L-methionine + 2 e- + 2 H+ <=> Biotin + 2 L-Methionine + 2 5'-Deoxyadenosine (R01078, EC 2.8.1.6). Catalysed by biotin synthase: bioB (CH47_2261).

Galacturonate degradation, bacteria, galacturonate => pyruvate + glyceraldehyde-3P (module M00631, complete in this genome):
Step 1: D-Galacturonate <=> D-Tagaturonate (R01983, EC 5.3.1.12). Catalysed by glucuronate isomerase: CH47_4091.
Step 2: D-Tagaturonate <=> D-Altronate. D-Altronate + NAD+ <=> D-Tagaturonate + NADH + H+ (R02555, EC 1.1.1.58). Catalysed by tagaturonate reductase: CH47_4092.
Step 3: D-Altronate <=> 2-Dehydro-3-deoxy-D-gluconate. D-Altronate <=> 2-Dehydro-3-deoxy-D-gluconate + H2O (R01540, EC 4.2.1.7). Catalysed by altronate hydrolase: uxaA (CH47_4093).
Step 4: 2-Dehydro-3-deoxy-D-gluconate <=> 2-Dehydro-3-deoxy-6-phospho-D-gluconate. Reaction R01541 (CH47_3668), as in step 4 of module M00061.
Step 5: 2-Dehydro-3-deoxy-6-phospho-D-gluconate <=> Pyruvate + D-Glyceraldehyde 3-phosphate. Reaction R05605 (eda), as in step 5 of module M00061.

Arginine succinyltransferase pathway, arginine => glutamate (module M00879, complete in this genome):
Step 1: L-Arginine <=> N2-Succinyl-L-arginine. Succinyl-CoA + L-Arginine <=> CoA + N2-Succinyl-L-arginine (R00832, EC 2.3.1.109). Catalysed by arginine N-succinyltransferase: astA (CH47_1816).
Step 2: N2-Succinyl-L-arginine <=> N2-Succinyl-L-ornithine. N2-Succinyl-L-arginine + 2 H2O <=> N2-Succinyl-L-ornithine + CO2 + 2 Ammonia (R04189, EC 3.5.3.23). Catalysed by succinylarginine dihydrolase: astB (CH47_1814).
Step 3: N2-Succinyl-L-ornithine <=> N-Succinyl-L-glutamate 5-semialdehyde. N2-Succinyl-L-ornithine + 2-Oxoglutarate <=> N-Succinyl-L-glutamate 5-semialdehyde + L-Glutamate (R04217, EC 2.6.1.81). Catalysed by succinylornithine aminotransferase: astC (CH47_1817).
Step 4: N-Succinyl-L-glutamate 5-semialdehyde <=> N-Succinyl-L-glutamate. N-Succinyl-L-glutamate 5-semialdehyde + NAD+ + H2O <=> N-Succinyl-L-glutamate + NADH + H+ (R05049, EC 1.2.1.71). Catalysed by succinylglutamic semialdehyde dehydrogenase: astD (CH47_1815).
Step 5: N-Succinyl-L-glutamate <=> L-Glutamate. N-Succinyl-L-glutamate + H2O <=> L-Glutamate + Succinate (R00411, EC 3.5.1.96). Catalysed by succinylglutamate desuccinylase: astE (CH47_1813).

Molybdenum cofactor biosynthesis, GTP => molybdenum cofactor (module M00880, complete in this genome):
Step 1: GTP <=> (8S)-3',8-Cyclo-7,8-dihydroguanosine 5'-triphosphate. GTP + S-Adenosyl-L-methionine + Reduced acceptor <=> (8S)-3',8-Cyclo-7,8-dihydroguanosine 5'-triphosphate + 5'-Deoxyadenosine + L-Methionine + Acceptor (R09394, EC 4.1.99.22). Catalysed by GTP 3',8-cyclase: moaA (CH47_2253).
Step 2: (8S)-3',8-Cyclo-7,8-dihydroguanosine 5'-triphosphate <=> Precursor Z. (8S)-3',8-Cyclo-7,8-dihydroguanosine 5'-triphosphate + H2O <=> Precursor Z + Diphosphate (R11372, EC 4.6.1.17). Catalysed by cyclic pyranopterin monophosphate synthase: moaC (CH47_2252).
Step 3: Precursor Z <=> Molybdopterin. Precursor Z + 2 Thiocarboxy-[sulfur-carrier protein] <=> Molybdopterin + 2 Sulfur-carrier protein (R09395, EC 2.8.1.12). Catalysed by molybdopterin synthase catalytic subunit: moaE (CH47_2250).
Step 4: Molybdopterin <=> Adenylated molybdopterin. ATP + Molybdopterin <=> Diphosphate + Adenylated molybdopterin (R09726, EC 2.7.7.75). Catalysed by molybdopterin adenylyltransferase: mog (CH47_2875).
Step 5: Adenylated molybdopterin <=> Molybdoenzyme molybdenum cofactor. Adenylated molybdopterin + Molybdate <=> Molybdoenzyme molybdenum cofactor + AMP + H2O (R09735, EC 2.10.1.1). Catalysed by molybdopterin molybdotransferase: moeA (CH47_2181).

Pyrimidine degradation, uracil => 3-hydroxypropanoate (module M00939, complete in this genome):
Step 1: Uracil <=> (Z)-3-Ureidoacrylate peracid. Uracil + Reduced FMN + Oxygen <=> (Z)-3-Ureidoacrylate peracid + FMN (R09936, EC 1.14.99.46). Catalysed by pyrimidine oxygenase: rutA (CH47_1382); flavin reductase: rutF (CH47_1377).
Step 2: (Z)-3-Ureidoacrylate peracid <=> (Z)-3-Peroxyaminoacrylate. (Z)-3-Ureidoacrylate peracid + H2O <=> (Z)-3-Peroxyaminoacrylate + Carbamate (R09947, EC 3.5.1.110). Catalysed by ureidoacrylate peracid hydrolase: rutB (CH47_1381).
Step 3: (Z)-3-Peroxyaminoacrylate <=> Aminoacrylate (R09982). Catalysed by aminoacrylate peracid reductase: rutC (CH47_1380).
Step 4: Aminoacrylate <=> 3-Oxopropanoate. Aminoacrylate + H2O <=> 3-Oxopropanoate + Ammonia (R09983, EC 3.5.1.-). Catalysed by aminoacrylate hydrolase: rutD (CH47_1379).
Step 5: 3-Oxopropanoate <=> 3-Hydroxypropanoate. 3-Hydroxypropanoate + NADP+ <=> 3-Oxopropanoate + NADPH + H+ (R09289, EC 1.1.1.-). Catalysed by 3-hydroxypropanoate dehydrogenase: CH47_1378; 3-hydroxy acid dehydrogenase / malonic semialdehyde reductase: ydfG (CH47_1466).

Adenine ribonucleotide biosynthesis, IMP => ADP,ATP (module M00049, complete in this genome):
Step 1: IMP <=> N6-(1,2-Dicarboxyethyl)-AMP. GTP + IMP + L-Aspartate <=> GDP + Orthophosphate + N6-(1,2-Dicarboxyethyl)-AMP (R01135, EC 6.3.4.4). Catalysed by adenylosuccinate synthase: purA (CH47_3090).
Step 2: N6-(1,2-Dicarboxyethyl)-AMP <=> AMP. N6-(1,2-Dicarboxyethyl)-AMP <=> Fumarate + AMP (R01083, EC 4.3.2.2). Catalysed by adenylosuccinate lyase: purB.
Step 3: AMP <=> ADP. ATP + AMP <=> 2 ADP (R00127, EC 2.7.4.3). Catalysed by adenylate kinase: adk (CH47_2464).
Step 4: ADP <=> ATP. ATP + NDP <=> ADP + Nucleoside triphosphate (R00331, EC 2.7.4.6). Catalysed by nucleoside-diphosphate kinase: ndk.

CMP-KDO biosynthesis, ribulose-5P => CMP-KDO (module M00063, complete in this genome):
Step 1: D-Ribulose 5-phosphate <=> D-Arabinose 5-phosphate. D-Arabinose 5-phosphate <=> D-Ribulose 5-phosphate (R01530, EC 5.3.1.13). Catalysed by arabinose-5-phosphate isomerase: CH47_4043.
Step 2: D-Arabinose 5-phosphate <=> 3-Deoxy-D-manno-octulosonate 8-phosphate. 3-Deoxy-D-manno-octulosonate 8-phosphate + Orthophosphate <=> Phosphoenolpyruvate + D-Arabinose 5-phosphate + H2O (R03254, EC 2.5.1.55). Catalysed by 2-dehydro-3-deoxyphosphooctonate aldolase (KDO 8-P synthase): kdsA (CH47_1778).
Step 3: 3-Deoxy-D-manno-octulosonate 8-phosphate <=> 3-Deoxy-D-manno-octulosonate. 3-Deoxy-D-manno-octulosonate 8-phosphate + H2O <=> 3-Deoxy-D-manno-octulosonate + Orthophosphate (R03350, EC 3.1.3.45). Catalysed by 3-deoxy-D-manno-octulosonate 8-phosphate phosphatase (KDO 8-P phosphatase): kdsC (CH47_4042).
Step 4: 3-Deoxy-D-manno-octulosonate <=> CMP-3-deoxy-D-manno-octulosonate. CTP + 3-Deoxy-D-manno-octulosonate <=> Diphosphate + CMP-3-deoxy-D-manno-octulosonate (R03351, EC 2.7.7.38). Catalysed by 3-deoxy-manno-octulosonate cytidylyltransferase (CMP-KDO synthetase): kdsB (CH47_998).

C1-unit interconversion, prokaryotes (module M00140, complete in this genome):
Step 1: Tetrahydrofolate <=> 5,10-Methylenetetrahydrofolate. 5,10-Methylenetetrahydrofolate + Glycine + H2O <=> Tetrahydrofolate + L-Serine (R00945, EC 2.1.2.1). Catalysed by glycine hydroxymethyltransferase: glyA (CH47_462).
Step 2: 5,10-Methylenetetrahydrofolate <=> 5,10-Methenyltetrahydrofolate. 5,10-Methylenetetrahydrofolate + NADP+ <=> 5,10-Methenyltetrahydrofolate + NADPH (R01220, EC 1.5.1.5). Catalysed by methylenetetrahydrofolate dehydrogenase (NADP+) / methenyltetrahydrofolate cyclohydrolase: folD (CH47_2422).
Step 3: 5,10-Methenyltetrahydrofolate <=> 10-Formyltetrahydrofolate. 5,10-Methenyltetrahydrofolate + H2O <=> 10-Formyltetrahydrofolate + H+ (R01655, EC 3.5.4.9). Catalysed by methylenetetrahydrofolate dehydrogenase (NADP+) / methenyltetrahydrofolate cyclohydrolase: folD.
Step 4: 10-Formyltetrahydrofolate <=> Tetrahydrofolate. Tetrahydrofolate + Formate + ATP <=> ADP + Orthophosphate + 10-Formyltetrahydrofolate (R00943, EC 6.3.4.3). Catalysed by formate--tetrahydrofolate ligase: CH47_1433.

Assimilatory sulfate reduction, sulfate => H2S (module M00176, complete in this genome):
Step 1: Sulfate <=> Adenylyl sulfate. ATP + Sulfate <=> Diphosphate + Adenylyl sulfate (R00529, EC 2.7.7.4). Catalysed by sulfate adenylyltransferase subunit 1: cysN (CH47_2723); sulfate adenylyltransferase subunit 2: cysD (CH47_2724).
Step 2: Adenylyl sulfate <=> 3'-Phosphoadenylyl sulfate. ATP + Adenylyl sulfate <=> ADP + 3'-Phosphoadenylyl sulfate (R00509, EC 2.7.1.25). Catalysed by adenylylsulfate kinase: cysC (CH47_2722).
Step 3: 3'-Phosphoadenylyl sulfate <=> Sulfite. Thioredoxin + 3'-Phosphoadenylyl sulfate <=> Thioredoxin disulfide + Sulfite + Adenosine 3',5'-bisphosphate (R02021, EC 1.8.4.8). Catalysed by phosphoadenosine phosphosulfate reductase: cysH (CH47_2729).
Step 4: Sulfite <=> Hydrogen sulfide. Hydrogen sulfide + 3 NADP+ + 3 H2O <=> Sulfite + 3 NADPH + 3 H+ (R00858, EC 1.8.1.2). Catalysed by sulfite reductase (NADPH) flavoprotein alpha-component: CH47_2731; sulfite reductase (NADPH) hemoprotein beta-component: cysI (CH47_2730).

Glycine cleavage system (module M00621, complete in this genome):
Step 1: Glycine + Lipoylprotein <=> [Protein]-S8-aminomethyldihydrolipoyllysine + CO2 (R03425, EC 1.4.4.2). Catalysed by glycine cleavage system P protein (glycine dehydrogenase): gcvP (CH47_160).
Step 2: [Protein]-S8-aminomethyldihydrolipoyllysine + Tetrahydrofolate <=> Dihydrolipoylprotein + 5,10-Methylenetetrahydrofolate + Ammonia (R04125, EC 2.1.2.10). Catalysed by glycine cleavage system T protein (aminomethyltransferase): gcvT (CH47_158).
Step 3: Dihydrolipoylprotein <=> Lipoylprotein. Dihydrolipoylprotein + NAD+ <=> Lipoylprotein + NADH + H+ (R03815, EC 1.8.1.4). Catalysed by dihydrolipoyl dehydrogenase: lpdA, CH47_3366.
Step 4: From the substrate of step 2: Glycine + Tetrahydrofolate <=> Ammonia + 5,10-Methylenetetrahydrofolate. Glycine + Tetrahydrofolate + NAD+ <=> 5,10-Methylenetetrahydrofolate + Ammonia + CO2 + NADH + H+ (R01221, EC 1.4.1.27). Catalysed by glycine cleavage system P protein (glycine dehydrogenase): gcvP; dihydrolipoyl dehydrogenase: lpdA, CH47_3366; glycine cleavage system T protein (aminomethyltransferase): gcvT; glycine cleavage system H protein: gcvH (CH47_159).

Galactose degradation, Leloir pathway, galactose => alpha-D-glucose-1P (module M00632, complete in this genome):
Step 1: D-Galactose <=> alpha-D-Galactose (R10619, EC 5.1.3.3). Catalysed by aldose 1-epimerase: galM (CH47_2275).
Step 2: alpha-D-Galactose <=> alpha-D-Galactose 1-phosphate. ATP + alpha-D-Galactose <=> ADP + alpha-D-Galactose 1-phosphate (R01092, EC 2.7.1.6). Catalysed by galactokinase: galK (CH47_2274).
Step 3: alpha-D-Galactose 1-phosphate + UDP-glucose <=> UDP-alpha-D-galactose + D-Glucose 1-phosphate. UDP-glucose + alpha-D-Galactose 1-phosphate <=> D-Glucose 1-phosphate + UDP-alpha-D-galactose (R00955, EC 2.7.7.12). Catalysed by UDPglucose--hexose-1-phosphate uridylyltransferase: galT (CH47_2273).
Step 4: UDP-alpha-D-galactose <=> UDP-glucose. UDP-glucose <=> UDP-alpha-D-galactose (R00291, EC 5.1.3.2). Catalysed by UDP-glucose 4-epimerase: galE (CH47_2272), galE (CH47_2446).

Leucine biosynthesis, 2-oxoisovalerate => 2-oxoisocaproate (module M00432, complete in this genome):
Step 1: 3-Methyl-2-oxobutanoic acid + Acetyl-CoA <=> alpha-Isopropylmalate. alpha-Isopropylmalate + CoA <=> Acetyl-CoA + 3-Methyl-2-oxobutanoic acid + H2O (R01213, EC 2.3.3.13). Catalysed by 2-isopropylmalate synthase: leuA (CH47_2826).
Step 2: alpha-Isopropylmalate => (2R,3S)-3-Isopropylmalate. alpha-Isopropylmalate <=> 2-Isopropylmaleate + H2O (R03968, EC 4.2.1.33). Catalysed by 3-isopropylmalate/(R)-2-methylmalate dehydratase large subunit: leuC (CH47_2828); 3-isopropylmalate/(R)-2-methylmalate dehydratase small subunit: leuD (CH47_2829). Then: (2R,3S)-3-Isopropylmalate <=> 2-Isopropylmaleate + H2O (R04001, EC 4.2.1.33). Catalysed by 3-isopropylmalate/(R)-2-methylmalate dehydratase large subunit: leuC; 3-isopropylmalate/(R)-2-methylmalate dehydratase small subunit: leuD.
Step 3: (2R,3S)-3-Isopropylmalate <=> 4-Methyl-2-oxopentanoate. (2R,3S)-3-Isopropylmalate + NAD+ <=> (2S)-2-Isopropyl-3-oxosuccinate + NADH + H+ (R04426, EC 1.1.1.85). Catalysed by 3-isopropylmalate dehydrogenase: leuB (CH47_2827). Then: 4-Methyl-2-oxopentanoate + CO2 <=> (2S)-2-Isopropyl-3-oxosuccinate (R01652). Non-enzymatic.

Fatty acid biosynthesis, initiation (module M00082, complete in this genome):
Step 1: Acetyl-CoA <=> Malonyl-CoA. ATP + Acetyl-CoA + HCO3- <=> ADP + Orthophosphate + Malonyl-CoA (R00742, EC 6.4.1.2). Catalysed by acetyl-CoA carboxylase, biotin carboxylase subunit: accC (CH47_3980); acetyl-CoA carboxylase carboxyl transferase subunit alpha: accA (CH47_275); acetyl-CoA carboxylase carboxyl transferase subunit beta: accD (CH47_729); acetyl-CoA carboxylase biotin carboxyl carrier protein: accB (CH47_3981).
Step 2: Malonyl-CoA <=> Malonyl-[acyl-carrier protein]. Malonyl-CoA + Acyl-carrier protein <=> CoA + Malonyl-[acyl-carrier protein] (R01626, EC 2.3.1.39). Catalysed by [acyl-carrier-protein] S-malonyltransferase: fabD (CH47_1083).
Step 3: From the substrate of step 1: Acetyl-CoA <=> Acetyl-[acyl-carrier protein]. Reaction R01624. No gene is listed for this step.
Step 4: Acetyl-[acyl-carrier protein] + Malonyl-[acyl-carrier protein] <=> Acetoacetyl-[acp]. Reaction R04355 (CH47_312, fabB, fabF, CH47_2693, CH47_315), as in step 1 of module M00083.
Alternative to steps 3-4: Acetyl-CoA + Malonyl-[acyl-carrier protein] <=> Acetoacetyl-[acp]. Acetyl-CoA + Malonyl-[acyl-carrier protein] <=> Acetoacetyl-[acp] + CoA + CO2 (R10707, EC 2.3.1.180). Catalysed by 3-oxoacyl-[acyl-carrier-protein] synthase III: fabH (CH47_1082).

Pyruvate oxidation, pyruvate => acetyl-CoA (module M00307, complete in this genome):
Step 1: Pyruvate + Thiamin diphosphate => 2-(alpha-Hydroxyethyl)thiamine diphosphate. Pyruvate + Thiamin diphosphate <=> 2-(alpha-Hydroxyethyl)thiamine diphosphate + CO2 (R00014, EC 1.2.4.1, 2.2.1.6). Catalysed by pyruvate dehydrogenase E1 component: aceE (CH47_2785); acetolactate synthase I/II/III large subunit: ilvB, alsS; acetolactate synthase I/III small subunit: ilvN; acetolactate synthase II small subunit: ilvM.
Step 2: 2-(alpha-Hydroxyethyl)thiamine diphosphate + Enzyme N6-(lipoyl)lysine <=> [Dihydrolipoyllysine-residue acetyltransferase] S-acetyldihydrolipoyllysine + Thiamin diphosphate (R03270, EC 1.2.4.1). Catalysed by pyruvate dehydrogenase E1 component: aceE.
Step 3: [Dihydrolipoyllysine-residue acetyltransferase] S-acetyldihydrolipoyllysine => Acetyl-CoA + Enzyme N6-(dihydrolipoyl)lysine. Acetyl-CoA + Enzyme N6-(dihydrolipoyl)lysine <=> CoA + [Dihydrolipoyllysine-residue acetyltransferase] S-acetyldihydrolipoyllysine (R02569, EC 2.3.1.12). Catalysed by pyruvate dehydrogenase E2 component (dihydrolipoyllysine-residue acetyltransferase): aceF (CH47_2784).
Alternative to steps 1-3: Pyruvate <=> Acetyl-CoA. Pyruvate + CoA + NAD+ <=> Acetyl-CoA + CO2 + NADH + H+ (R00209, EC 1.2.1.104). Catalysed by pyruvate dehydrogenase E1 component: aceE; dihydrolipoyl dehydrogenase: lpdA, CH47_3366; pyruvate dehydrogenase E2 component (dihydrolipoyllysine-residue acetyltransferase): aceF. Alternatively: 2 Reduced ferredoxin + Acetyl-CoA + CO2 + 2 H+ <=> 2 Oxidized ferredoxin + Pyruvate + CoA (R01196, EC 1.2.7.1). Catalysed by pyruvate-ferredoxin/flavodoxin oxidoreductase: nifJ (CH47_1534). Alternatively: Pyruvate + CoA + Oxidized flavodoxin <=> Acetyl-CoA + CO2 + Reduced flavodoxin (R10866, EC 1.2.8.1). Catalysed by pyruvate-ferredoxin/flavodoxin oxidoreductase: nifJ.
Step 4: Enzyme N6-(dihydrolipoyl)lysine <=> Enzyme N6-(lipoyl)lysine. Reaction R07618 (lpdA, CH47_3366), as in step 6 of module M00009.

Glycogen biosynthesis, glucose-1P => glycogen/starch (module M00854, complete in this genome):
Step 1: D-Glucose 1-phosphate <=> UDP-glucose. UTP + D-Glucose 1-phosphate <=> Diphosphate + UDP-glucose (R00289, EC 2.7.7.9). Catalysed by UTP--glucose-1-phosphate uridylyltransferase: galU (CH47_2128), galU (CH47_2129).
Step 2: UDP-glucose <=> Amylose. Reaction R00292. No gene is listed for this step.
Step 3: From the substrate of step 1: D-Glucose 1-phosphate <=> ADP-glucose. ATP + D-Glucose 1-phosphate <=> Diphosphate + ADP-glucose (R00948, EC 2.7.7.27). Catalysed by glucose-1-phosphate adenylyltransferase: glgC (CH47_1943), glgC (CH47_3721).
Step 4: ADP-glucose <=> Amylose. ADP-glucose + Amylose <=> ADP + Amylose (R02421, EC 2.4.1.21). Catalysed by starch synthase: glgA (CH47_3722).
Step 5: Amylose <=> Starch (R02110, EC 2.4.1.18). Catalysed by 1,4-alpha-glucan branching enzyme: glgB (CH47_3719).

Lipoic acid biosynthesis, plants and bacteria, octanoyl-ACP => dihydrolipoyl-E2/H (module M00881, complete in this genome):
Step 1: Octanoyl-[acp] <=> [Lipoyl-carrier protein E2]-N6-octanoyl-L-lysine. Octanoyl-[acp] + Lipoyl-carrier protein E2 <=> [Lipoyl-carrier protein E2]-N6-octanoyl-L-lysine + Acyl-carrier protein (R12427, EC 2.3.1.181). Catalysed by lipoyl(octanoyl) transferase: lipB (CH47_2375).
Step 2: [Lipoyl-carrier protein E2]-N6-octanoyl-L-lysine <=> Enzyme N6-(dihydrolipoyl)lysine. [Lipoyl-carrier protein E2]-N6-octanoyl-L-lysine + [Fe-S] cluster scaffold protein carrying a [4Fe-4S]2+ cluster + 2 S-Adenosyl-L-methionine + 2 Reduced [2Fe-2S] ferredoxin + 8 H+ <=> Enzyme N6-(dihydrolipoyl)lysine + [Fe-S] cluster scaffold protein + 2 Hydrogen sulfide + 4 Fe2+ + 2 L-Methionine + 2 5'-Deoxyadenosine + 2 Oxidized [2Fe-2S] ferredoxin (R12423, EC 2.8.1.8). Catalysed by lipoyl synthase: lipA (CH47_2376).
Step 3: From the substrate of step 1: Octanoyl-[acp] <=> [Glycine cleavage system H]-N6-octanoyl-L-lysine. Octanoyl-[acp] + Glycine cleavage system H <=> [Glycine cleavage system H]-N6-octanoyl-L-lysine + Acyl-carrier protein (R12428, EC 2.3.1.181). Catalysed by lipoyl(octanoyl) transferase: lipB.
Step 4: [Glycine cleavage system H]-N6-octanoyl-L-lysine <=> Dihydrolipoylprotein. [Glycine cleavage system H]-N6-octanoyl-L-lysine + [Fe-S] cluster scaffold protein carrying a [4Fe-4S]2+ cluster + 2 S-Adenosyl-L-methionine + 2 Reduced [2Fe-2S] ferredoxin + 8 H+ <=> Dihydrolipoylprotein + [Fe-S] cluster scaffold protein + 2 Hydrogen sulfide + 4 Fe2+ + 2 L-Methionine + 2 5'-Deoxyadenosine + 2 Oxidized [2Fe-2S] ferredoxin (R12424, EC 2.8.1.8). Catalysed by lipoyl synthase: lipA.

Thiamine salvage pathway, HMP/HET => TMP (module M00899, complete in this genome):
Step 1: 5-(2-Hydroxyethyl)-4-methylthiazole <=> 4-Methyl-5-(2-phosphooxyethyl)thiazole. ATP + 5-(2-Hydroxyethyl)-4-methylthiazole <=> ADP + 4-Methyl-5-(2-phosphooxyethyl)thiazole (R04448, EC 2.7.1.50). Catalysed by hydroxyethylthiazole kinase: thiM (CH47_12).
Step 2: New starting compound: 4-Amino-5-hydroxymethyl-2-methylpyrimidine <=> 4-Amino-2-methyl-5-(phosphooxymethyl)pyrimidine. ATP + 4-Amino-5-hydroxymethyl-2-methylpyrimidine <=> ADP + 4-Amino-2-methyl-5-(phosphooxymethyl)pyrimidine (R03471, EC 2.7.1.49). Catalysed by hydroxymethylpyrimidine/phosphomethylpyrimidine kinase: thiD.
Step 3: 4-Amino-2-methyl-5-(phosphooxymethyl)pyrimidine <=> 4-Amino-5-hydroxymethyl-2-methylpyrimidine diphosphate. Reaction R04509 (thiD), as in step 7 of module M00127.
Step 4: 4-Amino-5-hydroxymethyl-2-methylpyrimidine diphosphate + 4-Methyl-5-(2-phosphooxyethyl)thiazole <=> Thiamin monophosphate. 4-Amino-5-hydroxymethyl-2-methylpyrimidine diphosphate + 4-Methyl-5-(2-phosphooxyethyl)thiazole <=> Diphosphate + Thiamin monophosphate (R03223, EC 2.5.1.3). Catalysed by thiamine-phosphate pyrophosphorylase: thiE.

dTDP-D-Fuc4NAc biosynthesis, Glc-1P => dTDP-D-Fuc4NAc (module M01025, complete in this genome):
Step 1: D-Glucose 1-phosphate <=> dTDP-glucose. dTTP + D-Glucose 1-phosphate <=> Diphosphate + dTDP-glucose (R02328, EC 2.7.7.24). Catalysed by glucose-1-phosphate thymidylyltransferase: rfbA (CH47_3311).
Step 2: dTDP-glucose <=> dTDP-4-oxo-6-deoxy-D-glucose. dTDP-glucose <=> dTDP-4-oxo-6-deoxy-D-glucose + H2O (R06513, EC 4.2.1.46). Catalysed by dTDP-glucose 4,6-dehydratase: rfbB (CH47_3312).
Step 3: dTDP-4-oxo-6-deoxy-D-glucose <=> dTDP-4-amino-4,6-dideoxy-D-galactose. dTDP-4-amino-4,6-dideoxy-D-galactose + 2-Oxoglutarate <=> dTDP-4-oxo-6-deoxy-D-glucose + L-Glutamate (R04438, EC 2.6.1.59). Catalysed by dTDP-4-amino-4,6-dideoxygalactose transaminase: wecE (CH47_3309).
Step 4: dTDP-4-amino-4,6-dideoxy-D-galactose <=> dTDP-4-acetamido-4,6-dideoxy-alpha-D-galactose. Acetyl-CoA + dTDP-4-amino-4,6-dideoxy-D-galactose <=> CoA + dTDP-4-acetamido-4,6-dideoxy-alpha-D-galactose (R10142, EC 2.3.1.210). Catalysed by dTDP-4-amino-4,6-dideoxy-D-galactose acyltransferase: wecD (CH47_3310).

Serine biosynthesis, glycerate-3P => serine (module M00020, complete in this genome):
Step 1: 3-Phospho-D-glycerate <=> 3-Phosphonooxypyruvate. 3-Phospho-D-glycerate + NAD+ <=> 3-Phosphonooxypyruvate + NADH + H+ (R01513, EC 1.1.1.95). Catalysed by D-3-phosphoglycerate dehydrogenase / 2-oxoglutarate reductase: serA (CH47_151), CH47_1948.
Step 2: 3-Phosphonooxypyruvate <=> O-Phospho-L-serine. O-Phospho-L-serine + 2-Oxoglutarate <=> 3-Phosphonooxypyruvate + L-Glutamate (R04173, EC 2.6.1.52). Catalysed by phosphoserine aminotransferase: serC.
Step 3: O-Phospho-L-serine <=> L-Serine. O-Phospho-L-serine + H2O <=> L-Serine + Orthophosphate (R00582, EC 3.1.3.3). Catalysed by phosphoserine phosphatase: serB (CH47_2898).

Phenylalanine biosynthesis, chorismate => phenylpyruvate => phenylalanine (module M00024, complete in this genome):
Step 1: Chorismate <=> Prephenate (R01715, EC 5.4.99.5). Catalysed by chorismate mutase / prephenate dehydratase: pheA (CH47_2633); chorismate mutase / prephenate dehydrogenase: tyrA (CH47_2634).
Step 2: Prephenate <=> Phenylpyruvate. Prephenate <=> Phenylpyruvate + H2O + CO2 (R01373, EC 4.2.1.51). Catalysed by chorismate mutase / prephenate dehydratase: pheA.
Step 3: Phenylpyruvate <=> L-Phenylalanine. L-Phenylalanine + 2-Oxoglutarate <=> Phenylpyruvate + L-Glutamate (R00694, EC 2.6.1.1, 2.6.1.57, 2.6.1.9). Catalysed by aspartate aminotransferase: aspC (CH47_1009); histidinol-phosphate aminotransferase: hisC, CH47_2689; aromatic-amino-acid transaminase: tyrB.
